Transport, periplasmatic in Escherichia coli KTE170 (part 6 of 6)
Subsystem of AGORA2 Escherichia coli KTE170, a genome-scale metabolic model of Escherichia coli KTE170, version 2.01. It holds 1153 reactions.

reaction | equation | compartment | EC | gene rule | PMID
Glucuronate transport in via proton symport SCH 488128, periplasmatic | proton [periplasm] + SCH 488128 [periplasm] → proton [cytosol] + SCH 488128 [cytosol] | several | - | - | -
SCH 57871 Glucuronide diffusion extracellular to periplasm | SCH 57871 Glucuronide [extracellular space] ⇌ SCH 57871 Glucuronide [periplasm] | several | - | - | -
Glucuronate transport in via proton symport SCH 57871 Glucuronide, periplasmatic | proton [periplasm] + SCH 57871 Glucuronide [periplasm] → proton [cytosol] + SCH 57871 Glucuronide [cytosol] | several | - | - | -
beta-glucuronidase reaction product export SCH 57871, periplasmatic | SCH 57871 [cytosol] → SCH 57871 [periplasm] | several | - | - | -
SCH 57871 diffusion extracellular to periplasm | SCH 57871 [extracellular space] ⇌ SCH 57871 [periplasm] | several | - | - | -
selenite diffusion extracellular to periplasm | selenite [extracellular space] ⇌ selenite [periplasm] | several | - | - | -
selenate diffusion extracellular to periplasm | selenate [extracellular space] ⇌ selenate [periplasm] | several | - | - | -
D-serine diffusion extracellular to periplasm | D-serine [extracellular space] ⇌ D-serine [periplasm] | several | - | - | -
d_Serine transport via proton symport, periplasmatic | proton [periplasm] + D-serine [periplasm] ⇌ proton [cytosol] + D-serine [cytosol] | several | - | - | -
L-serine diffusion extracellular to periplasm | L-serine [extracellular space] ⇌ L-serine [periplasm] | several | - | - | -
Major Facilitator (Mfs) Tcdb:2.A.18.8.1, periplasmatic | proton [periplasm] + L-serine [periplasm] → proton [cytosol] + L-serine [cytosol] | several | - | - | -
Major Facilitator (Mfs) Tcdb:2.A.1.44.1, periplasmatic | L-serine [periplasm] ⇌ L-serine [cytosol] | several | - | - | -
Nw 1689 Acyl Glucuronide diffusion extracellular to periplasm | Nw 1689 Acyl Glucuronide [extracellular space] ⇌ Nw 1689 Acyl Glucuronide [periplasm] | several | - | - | -
Glucuronate transport in via proton symport Nw 1689 Acyl Glucuronide, periplasmatic | proton [periplasm] + Nw 1689 Acyl Glucuronide [periplasm] → proton [cytosol] + Nw 1689 Acyl Glucuronide [cytosol] | several | - | - | -
beta-glucuronidase reaction product export Nw 1689 (N-Dealkylated Safinamide), periplasmatic | Nw 1689 (N-Dealkylated Safinamide) [cytosol] → Nw 1689 (N-Dealkylated Safinamide) [periplasm] | several | - | - | -
Nw 1689 (N-Dealkylated Safinamide) diffusion extracellular to periplasm | Nw 1689 (N-Dealkylated Safinamide) [extracellular space] ⇌ Nw 1689 (N-Dealkylated Safinamide) [periplasm] | several | - | - | -
Sulfathiazole Glucuronide diffusion extracellular to periplasm | Sulfathiazole Glucuronide [extracellular space] ⇌ Sulfathiazole Glucuronide [periplasm] | several | - | - | -
Glucuronate transport in via proton symport Sulfathiazole Glucuronide, periplasmatic | proton [periplasm] + Sulfathiazole Glucuronide [periplasm] → proton [cytosol] + Sulfathiazole Glucuronide [cytosol] | several | - | - | -
beta-glucuronidase reaction product export Sulfathiazole, periplasmatic | Sulfathiazole [cytosol] → Sulfathiazole [periplasm] | several | - | - | -
Sulfathiazole diffusion extracellular to periplasm | Sulfathiazole [extracellular space] ⇌ Sulfathiazole [periplasm] | several | - | - | -
Siroheme diffusion extracellular to periplasm | Siroheme [extracellular space] ⇌ Siroheme [periplasm] | several | - | - | -
Siroheme transport via ABC system, periplasmatic | ATP [cytosol] + Water [cytosol] + Siroheme [periplasm] → ADP [cytosol] + proton [cytosol] + hydrogenphosphate [cytosol] + Siroheme [cytosol] | several | - | - | -
simvastatin-acyl-glucuronide diffusion extracellular to periplasm | simvastatin-acyl-glucuronide [extracellular space] ⇌ simvastatin-acyl-glucuronide [periplasm] | several | - | - | -
Glucuronate transport in via proton symport simvastatin-acyl-glucuronide, periplasmatic | proton [periplasm] + simvastatin-acyl-glucuronide [periplasm] → proton [cytosol] + simvastatin-acyl-glucuronide [cytosol] | several | - | - | -
2-Sulfamoylacetylphenol Glucuronide diffusion extracellular to periplasm | 2-Sulfamoylacetylphenol Glucuronide [extracellular space] ⇌ 2-Sulfamoylacetylphenol Glucuronide [periplasm] | several | - | - | -
Glucuronate transport in via proton symport 2-Sulfamoylacetylphenol Glucuronide, periplasmatic | proton [periplasm] + 2-Sulfamoylacetylphenol Glucuronide [periplasm] → proton [cytosol] + 2-Sulfamoylacetylphenol Glucuronide [cytosol] | several | - | - | -
beta-glucuronidase reaction product export 2-Sulfamoylacetylphenol, periplasmatic | 2-Sulfamoylacetylphenol [cytosol] → 2-Sulfamoylacetylphenol [periplasm] | several | - | - | -
2-Sulfamoylacetylphenol diffusion extracellular to periplasm | 2-Sulfamoylacetylphenol [extracellular space] ⇌ 2-Sulfamoylacetylphenol [periplasm] | several | - | - | -
beta-glucuronidase reaction product export simvastatin dihydroxy acid form, periplasmatic | simvastatin dihydroxy acid form [cytosol] → simvastatin dihydroxy acid form [periplasm] | several | - | - | -
simvastatin dihydroxy acid form diffusion extracellular to periplasm | simvastatin dihydroxy acid form [extracellular space] ⇌ simvastatin dihydroxy acid form [periplasm] | several | - | - | -
SN38 glucuronide diffusion extracellular to periplasm | SN38 glucuronide [extracellular space] ⇌ SN38 glucuronide [periplasm] | several | - | - | -
Glucuronate transport in via proton symport SN38 glucuronide, periplasmatic | proton [periplasm] + SN38 glucuronide [periplasm] → proton [cytosol] + SN38 glucuronide [cytosol] | several | - | - | -
beta-glucuronidase reaction product export SN-38 (active metabolite of irinotecan), periplasmatic | SN-38 [cytosol] → SN-38 [periplasm] | several | - | - | -
SN-38 diffusion extracellular to periplasm | SN-38 [extracellular space] ⇌ SN-38 [periplasm] | several | - | - | -
sulfate diffusion extracellular to periplasm | sulfate [extracellular space] ⇌ sulfate [periplasm] | several | - | - | -
sulfate transport in via proton symport, periplasmatic | proton [periplasm] + sulfate [periplasm] ⇌ proton [cytosol] + sulfate [cytosol] | several | - | - | -
sulfate transport via ABC system, periplasmatic | ATP [cytosol] + Water [cytosol] + sulfate [periplasm] → ADP [cytosol] + proton [cytosol] + hydrogenphosphate [cytosol] + sulfate [cytosol] | several | 3.6.3.25 | - | -
Spermidine diffusion extracellular to periplasm | Spermidine [extracellular space] ⇌ Spermidine [periplasm] | several | - | - | -
spermidine transport via ABC system, periplasmatic | ATP [cytosol] + Water [cytosol] + Spermidine [periplasm] → ADP [cytosol] + proton [cytosol] + hydrogenphosphate [cytosol] + Spermidine [cytosol] | several | 3.6.3.31 | - | -
Sulfinpyrazone Glucuronide diffusion extracellular to periplasm | Sulfinpyrazone Glucuronide [extracellular space] ⇌ Sulfinpyrazone Glucuronide [periplasm] | several | - | - | -
Glucuronate transport in via proton symport Sulfinpyrazone Glucuronide, periplasmatic | proton [periplasm] + Sulfinpyrazone Glucuronide [periplasm] → proton [cytosol] + Sulfinpyrazone Glucuronide [cytosol] | several | - | - | -
Sulfinpyrazone Sulfone Glucuronide diffusion extracellular to periplasm | Sulfinpyrazone Sulfone Glucuronide [extracellular space] ⇌ Sulfinpyrazone Sulfone Glucuronide [periplasm] | several | - | - | -
Glucuronate transport in via proton symport Sulfinpyrazone Sulfone Glucuronide, periplasmatic | proton [periplasm] + Sulfinpyrazone Sulfone Glucuronide [periplasm] → proton [cytosol] + Sulfinpyrazone Sulfone Glucuronide [cytosol] | several | - | - | -
beta-glucuronidase reaction product export Sulfinpyrazone Sulfone, periplasmatic | Sulfinpyrazone Sulfone [cytosol] → Sulfinpyrazone Sulfone [periplasm] | several | - | - | -
Sulfinpyrazone Sulfone diffusion extracellular to periplasm | Sulfinpyrazone Sulfone [extracellular space] ⇌ Sulfinpyrazone Sulfone [periplasm] | several | - | - | -
beta-glucuronidase reaction product export Sulfinpyrazone, periplasmatic | Sulfinpyrazone [cytosol] → Sulfinpyrazone [periplasm] | several | - | - | -
Sulfinpyrazone diffusion extracellular to periplasm | Sulfinpyrazone [extracellular space] ⇌ Sulfinpyrazone [periplasm] | several | - | - | -
Sitagliptin M3 (Ether Glucuronide Conjugate Of A Hydroxylated Derivative) diffusion extracellular to periplasm | Sitagliptin M3 (Ether Glucuronide Conjugate Of A Hydroxylated Derivative) [extracellular space] ⇌ Sitagliptin M3 (Ether Glucuronide Conjugate Of A Hydroxylated Derivative) [periplasm] | several | - | - | -
Glucuronate transport in via proton symport Sitagliptin M3 (Ether Glucuronide Conjugate Of A Hydroxylated Derivative), periplasm... <Preview truncated at 128 characters> | proton [periplasm] + Sitagliptin M3 (Ether Glucuronide Conjugate Of A Hydroxylated Derivative) [periplasm] → proton [cytosol] + Sitagliptin M3 (Ether Glucuronide Conjugate Of A Hydroxylated Derivative) [cytosol] | several | - | - | -
Sitagliptin M4 (N-Carbomyl Glucuronide Conjugate) diffusion extracellular to periplasm | Sitagliptin M4 (N-Carbomyl Glucuronide Conjugate) [extracellular space] ⇌ Sitagliptin M4 (N-Carbomyl Glucuronide Conjugate) [periplasm] | several | - | - | -
Glucuronate transport in via proton symport Sitagliptin M4 (N-Carbomyl Glucuronide Conjugate), periplasmatic | proton [periplasm] + Sitagliptin M4 (N-Carbomyl Glucuronide Conjugate) [periplasm] → proton [cytosol] + Sitagliptin M4 (N-Carbomyl Glucuronide Conjugate) [cytosol] | several | - | - | -
beta-glucuronidase reaction product export Sitagliptin, periplasmatic | Sitagliptin [cytosol] → Sitagliptin [periplasm] | several | - | - | -
Sitagliptin diffusion extracellular to periplasm | Sitagliptin [extracellular space] ⇌ Sitagliptin [periplasm] | several | - | - | -
Sucrose diffusion extracellular to periplasm | Sucrose [extracellular space] ⇌ Sucrose [periplasm] | several | - | - | -
sucrose transport via PEP:Pyr PTS, periplasmatic | Phosphoenolpyruvate [cytosol] + Sucrose [periplasm] → Pyruvate [cytosol] + Sucrose 6-phosphate [cytosol] | several | - | - | -
sulfoacetate diffusion extracellular to periplasm | sulfoacetate [extracellular space] ⇌ sulfoacetate [periplasm] | several | - | - | -
sulfoacetate transport via ABC system, periplasmatic | ATP [cytosol] + Water [cytosol] + sulfoacetate [periplasm] → ADP [cytosol] + proton [cytosol] + hydrogenphosphate [cytosol] + sulfoacetate [cytosol] | several | - | - | -
S-4-Hydroxywarfarin Glucuronate diffusion extracellular to periplasm | S-4-Hydroxywarfarin Glucuronate [extracellular space] ⇌ S-4-Hydroxywarfarin Glucuronate [periplasm] | several | - | - | -
Glucuronate transport in via proton symport S-4-Hydroxywarfarin Glucuronate, periplasmatic | S-4-Hydroxywarfarin Glucuronate [periplasm] + proton [periplasm] → S-4-Hydroxywarfarin Glucuronate [cytosol] + proton [cytosol] | several | - | - | -
beta-glucuronidase reaction product export S-4-Hydroxywarfarin, periplasmatic | S-4-Hydroxywarfarin [cytosol] → S-4-Hydroxywarfarin [periplasm] | several | - | - | -
S-4-Hydroxywarfarin diffusion extracellular to periplasm | S-4-Hydroxywarfarin [extracellular space] ⇌ S-4-Hydroxywarfarin [periplasm] | several | - | - | -
S-6-Hydroxywarfarin Glucuronate diffusion extracellular to periplasm | S-6-Hydroxywarfarin Glucuronate [extracellular space] ⇌ S-6-Hydroxywarfarin Glucuronate [periplasm] | several | - | - | -
Glucuronate transport in via proton symport S-6-Hydroxywarfarin Glucuronate, periplasmatic | S-6-Hydroxywarfarin Glucuronate [periplasm] + proton [periplasm] → S-6-Hydroxywarfarin Glucuronate [cytosol] + proton [cytosol] | several | - | - | -
beta-glucuronidase reaction product export S-6-Hydroxywarfarin, periplasmatic | S-6-Hydroxywarfarin [cytosol] → S-6-Hydroxywarfarin [periplasm] | several | - | - | -
S-6-Hydroxywarfarin diffusion extracellular to periplasm | S-6-Hydroxywarfarin [extracellular space] ⇌ S-6-Hydroxywarfarin [periplasm] | several | - | - | -
D-Tagaturonate diffusion extracellular to periplasm | D-Tagaturonate [extracellular space] ⇌ D-Tagaturonate [periplasm] | several | - | - | -
D-Tagaturonate transport via ABC system, periplasmatic | ATP [cytosol] + Water [cytosol] + D-Tagaturonate [periplasm] → ADP [cytosol] + proton [cytosol] + hydrogenphosphate [cytosol] + D-Tagaturonate [cytosol] | several | - | - | -
N-(2-Methyl-3-Chlorophenyl)-Anthranilic Acid diffusion extracellular to periplasm | N-(2-Methyl-3-Chlorophenyl)-Anthranilic Acid [extracellular space] ⇌ N-(2-Methyl-3-Chlorophenyl)-Anthranilic Acid [periplasm] | several | - | - | -
Glucuronate transport in via proton symport N-(2-Methyl-3-Chlorophenyl)-Anthranilic Acid, periplasmatic | proton [periplasm] + N-(2-Methyl-3-Chlorophenyl)-Anthranilic Acid [periplasm] → proton [cytosol] + N-(2-Methyl-3-Chlorophenyl)-Anthranilic Acid [cytosol] | several | - | - | -
Taurine diffusion extracellular to periplasm | Taurine [extracellular space] ⇌ Taurine [periplasm] | several | - | - | -
taurine transport via ABC system, periplasmatic | ATP [cytosol] + Water [cytosol] + Taurine [periplasm] → ADP [cytosol] + proton [cytosol] + hydrogenphosphate [cytosol] + Taurine [cytosol] | several | 3.6.3.36 | - | -
Taurocholate diffusion extracellular to periplasm | taurocholate [extracellular space] ⇌ taurocholate [periplasm] | several | - | - | -
taurochenodeoxycholate diffusion extracellular to periplasm | taurochenodeoxycholate [extracellular space] ⇌ taurochenodeoxycholate [periplasm] | several | - | - | -
Taurodeoxycholic acid diffusion extracellular to periplasm | Taurodeoxycholic acid [extracellular space] ⇌ Taurodeoxycholic acid [periplasm] | several | - | - | -
Troglitazone Glucuronide diffusion extracellular to periplasm | Troglitazone Glucuronide [extracellular space] ⇌ Troglitazone Glucuronide [periplasm] | several | - | - | -
Glucuronate transport in via proton symport Troglitazone Glucuronide, periplasmatic | proton [periplasm] + Troglitazone Glucuronide [periplasm] → proton [cytosol] + Troglitazone Glucuronide [cytosol] | several | - | - | -
beta-glucuronidase reaction product export Troglitazone, periplasmatic | Troglitazone [cytosol] → Troglitazone [periplasm] | several | - | - | -
Troglitazone diffusion extracellular to periplasm | Troglitazone [extracellular space] ⇌ Troglitazone [periplasm] | several | - | - | -
Tetrahydrofolate secretion, periplasmatic | 5,6,7,8-Tetrahydrofolate [cytosol] → 5,6,7,8-Tetrahydrofolate [periplasm] | several | - | - | -
5,6,7,8-Tetrahydrofolate diffusion extracellular to periplasm | 5,6,7,8-Tetrahydrofolate [extracellular space] ⇌ 5,6,7,8-Tetrahydrofolate [periplasm] | several | - | - | -
Thiamin diffusion extracellular to periplasm | Thiamin [extracellular space] ⇌ Thiamin [periplasm] | several | - | - | -
thiamine transport via ABC system, periplasmatic | ATP [cytosol] + Water [cytosol] + Thiamin [periplasm] → ADP [cytosol] + proton [cytosol] + hydrogenphosphate [cytosol] + Thiamin [cytosol] | several | - | - | -
Thiamine export via diffusion, periplasmatic | Thiamin [cytosol] → Thiamin [periplasm] | several | - | - | -
L-threonine diffusion extracellular to periplasm | L-threonine [extracellular space] ⇌ L-threonine [periplasm] | several | - | - | -
L-threonine reversible transport via proton symport, periplasmatic | proton [periplasm] + L-threonine [periplasm] ⇌ proton [cytosol] + L-threonine [cytosol] | several | - | - | -
beta-glucuronidase reaction product export thiomethyl-sulphoxide-conjugate-acetaminophen, periplasmatic | thiomethyl-sulphoxide-conjugate-acetaminophen [cytosol] → thiomethyl-sulphoxide-conjugate-acetaminophen [periplasm] | several | - | - | -
thiomethyl-sulphoxide-conjugate-acetaminophen diffusion extracellular to periplasm | thiomethyl-sulphoxide-conjugate-acetaminophen [extracellular space] ⇌ thiomethyl-sulphoxide-conjugate-acetaminophen [periplasm] | several | - | - | -
Thymidine diffusion extracellular to periplasm | Thymidine [extracellular space] ⇌ Thymidine [periplasm] | several | - | - | -
Thymidine Transport in via Proton Symport Reversible, periplasmatic | proton [periplasm] + Thymidine [periplasm] ⇌ proton [cytosol] + Thymidine [cytosol] | several | - | - | -
Thymidine Transport in via Sodium Symport, periplasmatic | Sodium [periplasm] + Thymidine [periplasm] → Sodium [cytosol] + Thymidine [cytosol] | several | - | - | -
beta-glucuronidase reaction product export Tolfenamic Acid 1A, periplasmatic | Tolfenamic Acid 1A [cytosol] → Tolfenamic Acid 1A [periplasm] | several | - | - | -
Tolfenamic Acid 1A diffusion extracellular to periplasm | Tolfenamic Acid 1A [extracellular space] ⇌ Tolfenamic Acid 1A [periplasm] | several | - | - | -
beta-glucuronidase reaction product export Tolfenamic Acid 1B, periplasmatic | Tolfenamic Acid 1B [cytosol] → Tolfenamic Acid 1B [periplasm] | several | - | - | -
Tolfenamic Acid 1B diffusion extracellular to periplasm | Tolfenamic Acid 1B [extracellular space] ⇌ Tolfenamic Acid 1B [periplasm] | several | - | - | -
beta-glucuronidase reaction product export Tolfenamic Acid 1X, periplasmatic | Tolfenamic Acid 1X [cytosol] → Tolfenamic Acid 1X [periplasm] | several | - | - | -
Tolfenamic Acid 1X diffusion extracellular to periplasm | Tolfenamic Acid 1X [extracellular space] ⇌ Tolfenamic Acid 1X [periplasm] | several | - | - | -
beta-glucuronidase reaction product export Tolfenamic Acid 2A, periplasmatic | Tolfenamic Acid 2A [cytosol] → Tolfenamic Acid 2A [periplasm] | several | - | - | -
Tolfenamic Acid 2A diffusion extracellular to periplasm | Tolfenamic Acid 2A [extracellular space] ⇌ Tolfenamic Acid 2A [periplasm] | several | - | - | -
beta-glucuronidase reaction product export Tolfenamic Acid 2, periplasmatic | Tolfenamic Acid 2 [cytosol] → Tolfenamic Acid 2 [periplasm] | several | - | - | -
Tolfenamic Acid 2 diffusion extracellular to periplasm | Tolfenamic Acid 2 [extracellular space] ⇌ Tolfenamic Acid 2 [periplasm] | several | - | - | -
beta-glucuronidase reaction product export Tolfenamic Acid 3, periplasmatic | Tolfenamic Acid 3 [cytosol] → Tolfenamic Acid 3 [periplasm] | several | - | - | -
Tolfenamic Acid 3 diffusion extracellular to periplasm | Tolfenamic Acid 3 [extracellular space] ⇌ Tolfenamic Acid 3 [periplasm] | several | - | - | -
beta-glucuronidase reaction product export Tolfenamic Acid 4, periplasmatic | Tolfenamic Acid 4 [cytosol] → Tolfenamic Acid 4 [periplasm] | several | - | - | -
Tolfenamic Acid 4 diffusion extracellular to periplasm | Tolfenamic Acid 4 [extracellular space] ⇌ Tolfenamic Acid 4 [periplasm] | several | - | - | -
N-(2-Hydroxymethyl-3-Chlorophenyl)-Anthranilic Acid  diffusion extracellular to periplasm | N-(2-Hydroxymethyl-3-Chlorophenyl)-Anthranilic Acid [extracellular space] ⇌ N-(2-Hydroxymethyl-3-Chlorophenyl)-Anthranilic Acid [periplasm] | several | - | - | -
Glucuronate transport in via proton symport N-(2-Hydroxymethyl-3-Chlorophenyl)-Anthranilic Acid, periplasmatic | proton [periplasm] + N-(2-Hydroxymethyl-3-Chlorophenyl)-Anthranilic Acid [periplasm] → proton [cytosol] + N-(2-Hydroxymethyl-3-Chlorophenyl)-Anthranilic Acid [cytosol] | several | - | - | -
N-(2-Hydroxymethyl-3-Chloro-4-Hydroxyphenyl)-Anthranilic Acid  diffusion extracellular to periplasm | N-(2-Hydroxymethyl-3-Chloro-4-Hydroxyphenyl)-Anthranilic Acid [extracellular space] ⇌ N-(2-Hydroxymethyl-3-Chloro-4-Hydroxyphenyl)-Anthranilic Acid [periplasm] | several | - | - | -
Glucuronate transport in via proton symport N-(2-Hydroxymethyl-3-Chloro-4-Hydroxyphenyl)-Anthranilic Acid, periplasmatic | proton [periplasm] + N-(2-Hydroxymethyl-3-Chloro-4-Hydroxyphenyl)-Anthranilic Acid [periplasm] → proton [cytosol] + N-(2-Hydroxymethyl-3-Chloro-4-Hydroxyphenyl)-Anthranilic Acid [cytosol] | several | - | - | -
N-(2-Formyl-3-Chlorophenyl) Anthranilic Acid  diffusion extracellular to periplasm | N-(2-Formyl-3-Chlorophenyl) Anthranilic Acid [extracellular space] ⇌ N-(2-Formyl-3-Chlorophenyl) Anthranilic Acid [periplasm] | several | - | - | -
Glucuronate transport in via proton symport N-(2-Formyl-3-Chlorophenyl) Anthranilic Acid, periplasmatic | proton [periplasm] + N-(2-Formyl-3-Chlorophenyl) Anthranilic Acid [periplasm] → proton [cytosol] + N-(2-Formyl-3-Chlorophenyl) Anthranilic Acid [cytosol] | several | - | - | -
Tolfenamic Acid M4A diffusion extracellular to periplasm | Tolfenamic Acid M4A [extracellular space] ⇌ Tolfenamic Acid M4A [periplasm] | several | - | - | -
Glucuronate transport in via proton symport Tolfenamic Acid M4A, periplasmatic | proton [periplasm] + Tolfenamic Acid M4A [periplasm] → proton [cytosol] + Tolfenamic Acid M4A [cytosol] | several | - | - | -
N-(2-Methyl-3- Chloro-4-Hydroxyphenyl)-Anthranilic Acid  diffusion extracellular to periplasm | N-(2-Methyl-3- Chloro-4-Hydroxyphenyl)-Anthranilic Acid [extracellular space] ⇌ N-(2-Methyl-3- Chloro-4-Hydroxyphenyl)-Anthranilic Acid [periplasm] | several | - | - | -
Glucuronate transport in via proton symport N-(2-Methyl-3- Chloro-4-Hydroxyphenyl)-Anthranilic Acid, periplasmatic | proton [periplasm] + N-(2-Methyl-3- Chloro-4-Hydroxyphenyl)-Anthranilic Acid [periplasm] → proton [cytosol] + N-(2-Methyl-3- Chloro-4-Hydroxyphenyl)-Anthranilic Acid [cytosol] | several | - | - | -
Tolfenamic Acid M5A diffusion extracellular to periplasm | Tolfenamic Acid M5A [extracellular space] ⇌ Tolfenamic Acid M5A [periplasm] | several | - | - | -
Glucuronate transport in via proton symport Tolfenamic Acid M5A, periplasmatic | proton [periplasm] + Tolfenamic Acid M5A [periplasm] → proton [cytosol] + Tolfenamic Acid M5A [cytosol] | several | - | - | -
Tolfenamic Acid M5B diffusion extracellular to periplasm | Tolfenamic Acid M5B [extracellular space] ⇌ Tolfenamic Acid M5B [periplasm] | several | - | - | -
Glucuronate transport in via proton symport Tolfenamic Acid M5B, periplasmatic | proton [periplasm] + Tolfenamic Acid M5B [periplasm] → proton [cytosol] + Tolfenamic Acid M5B [cytosol] | several | - | - | -
N-(2-Methyl-3-Chloro-5-Hydroxyphenyl)-Anthranilic Acid  diffusion extracellular to periplasm | N-(2-Methyl-3-Chloro-5-Hydroxyphenyl)-Anthranilic Acid [extracellular space] ⇌ N-(2-Methyl-3-Chloro-5-Hydroxyphenyl)-Anthranilic Acid [periplasm] | several | - | - | -
Glucuronate transport in via proton symport N-(2-Methyl-3-Chloro-5-Hydroxyphenyl)-Anthranilic Acid, periplasmatic | proton [periplasm] + N-(2-Methyl-3-Chloro-5-Hydroxyphenyl)-Anthranilic Acid [periplasm] → proton [cytosol] + N-(2-Methyl-3-Chloro-5-Hydroxyphenyl)-Anthranilic Acid [cytosol] | several | - | - | -
beta-glucuronidase reaction product export N-(2-Methyl-3-Chloro-5-Hydroxyphenyl)-Anthranilic Acid, periplasmatic | N-(2-Methyl-3-Chloro-5-Hydroxyphenyl)-Anthranilic Acid [cytosol] → N-(2-Methyl-3-Chloro-5-Hydroxyphenyl)-Anthranilic Acid [periplasm] | several | - | - | -
N-(2-Carboxy-3-Chlorophenyl)-Anthranilic Acid  diffusion extracellular to periplasm | N-(2-Carboxy-3-Chlorophenyl)-Anthranilic Acid [extracellular space] ⇌ N-(2-Carboxy-3-Chlorophenyl)-Anthranilic Acid [periplasm] | several | - | - | -
Glucuronate transport in via proton symport N-(2-Carboxy-3-Chlorophenyl)-Anthranilic Acid, periplasmatic | proton [periplasm] + N-(2-Carboxy-3-Chlorophenyl)-Anthranilic Acid [periplasm] → proton [cytosol] + N-(2-Carboxy-3-Chlorophenyl)-Anthranilic Acid [cytosol] | several | - | - | -
N-(2-Methyl-3-Chloro-4-Metoxyphenyl)-Anthranilic Acid  diffusion extracellular to periplasm | N-(2-Methyl-3-Chloro-4-Metoxyphenyl)-Anthranilic Acid [extracellular space] ⇌ N-(2-Methyl-3-Chloro-4-Metoxyphenyl)-Anthranilic Acid [periplasm] | several | - | - | -
Glucuronate transport in via proton symport N-(2-Methyl-3-Chloro-4-Metoxyphenyl)-Anthranilic Acid, periplasmatic | proton [periplasm] + N-(2-Methyl-3-Chloro-4-Metoxyphenyl)-Anthranilic Acid [periplasm] → proton [cytosol] + N-(2-Methyl-3-Chloro-4-Metoxyphenyl)-Anthranilic Acid [cytosol] | several | - | - | -
beta-glucuronidase reaction product export Tolfenamic Acid, periplasmatic | Tolfenamic Acid [cytosol] → Tolfenamic Acid [periplasm] | several | - | - | -
Tolfenamic Acid diffusion extracellular to periplasm | Tolfenamic Acid [extracellular space] ⇌ Tolfenamic Acid [periplasm] | several | - | - | -
Telmisartan Glucuronide diffusion extracellular to periplasm | Telmisartan Glucuronide [extracellular space] ⇌ Telmisartan Glucuronide [periplasm] | several | - | - | -
Glucuronate transport in via proton symport Telmisartan Glucuronide, periplasmatic | proton [periplasm] + Telmisartan Glucuronide [periplasm] → proton [cytosol] + Telmisartan Glucuronide [cytosol] | several | - | - | -
beta-glucuronidase reaction product export Telmisartan, periplasmatic | Telmisartan [cytosol] → Telmisartan [periplasm] | several | - | - | -
Telmisartan diffusion extracellular to periplasm | Telmisartan [extracellular space] ⇌ Telmisartan [periplasm] | several | - | - | -
beta-glucuronidase reaction product export thiomethyl-conjugate-acetaminophen, periplasmatic | thiomethyl-conjugate-acetaminophen [cytosol] → thiomethyl-conjugate-acetaminophen [periplasm] | several | - | - | -
thiomethyl-conjugate-acetaminophen diffusion extracellular to periplasm | thiomethyl-conjugate-acetaminophen [extracellular space] ⇌ thiomethyl-conjugate-acetaminophen [periplasm] | several | - | - | -
Trimethylamine N-oxide diffusion extracellular to periplasm | Trimethylamine N-oxide [extracellular space] ⇌ Trimethylamine N-oxide [periplasm] | several | - | - | -
trimethylamine diffusion extracellular to periplasm | trimethylamine [extracellular space] ⇌ trimethylamine [periplasm] | several | - | - | -
Tolcapone N-Acetyl Amino Glucuronide diffusion extracellular to periplasm | Tolcapone N-Acetyl Amino Glucuronide [extracellular space] ⇌ Tolcapone N-Acetyl Amino Glucuronide [periplasm] | several | - | - | -
Glucuronate transport in via proton symport Tolcapone N-Acetyl Amino Glucuronide, periplasmatic | proton [periplasm] + Tolcapone N-Acetyl Amino Glucuronide [periplasm] → proton [cytosol] + Tolcapone N-Acetyl Amino Glucuronide [cytosol] | several | - | - | -
beta-glucuronidase reaction product export Tolcapone N-Acetyl Amino Metabolite, periplasmatic | Tolcapone N-Acetyl Amino Metabolite [cytosol] → Tolcapone N-Acetyl Amino Metabolite [periplasm] | several | - | - | -
Tolcapone N-Acetyl Amino Metabolite diffusion extracellular to periplasm | Tolcapone N-Acetyl Amino Metabolite [extracellular space] ⇌ Tolcapone N-Acetyl Amino Metabolite [periplasm] | several | - | - | -
Tolcapone Amine Glucuronide diffusion extracellular to periplasm | Tolcapone Amine Glucuronide [extracellular space] ⇌ Tolcapone Amine Glucuronide [periplasm] | several | - | - | -
Glucuronate transport in via proton symport Tolcapone Amine Glucuronide, periplasmatic | proton [periplasm] + Tolcapone Amine Glucuronide [periplasm] → proton [cytosol] + Tolcapone Amine Glucuronide [cytosol] | several | - | - | -
beta-glucuronidase reaction product export Tolcapone Amine Derivative, periplasmatic | Tolcapone Amine Derivative [cytosol] → Tolcapone Amine Derivative [periplasm] | several | - | - | -
Tolcapone Amine Derivative diffusion extracellular to periplasm | Tolcapone Amine Derivative [extracellular space] ⇌ Tolcapone Amine Derivative [periplasm] | several | - | - | -
Tolcapone 3-Beta-D-Glucuronide diffusion extracellular to periplasm | Tolcapone 3-Beta-D-Glucuronide [extracellular space] ⇌ Tolcapone 3-Beta-D-Glucuronide [periplasm] | several | - | - | -
Glucuronate transport in via proton symport Tolcapone 3-Beta-D-Glucuronide, periplasmatic | proton [periplasm] + Tolcapone 3-Beta-D-Glucuronide [periplasm] → proton [cytosol] + Tolcapone 3-Beta-D-Glucuronide [cytosol] | several | - | - | -
beta-glucuronidase reaction product export Tolcapone?Ñ?è, periplasmatic | Tolcapone [cytosol] → Tolcapone [periplasm] | several | - | - | -
Tolcapone?Ñ?è diffusion extracellular to periplasm | Tolcapone [extracellular space] ⇌ Tolcapone [periplasm] | several | - | - | -
beta-glucuronidase reaction product export Tempol Hydroxylamine, periplasmatic | Tempol Hydroxylamine [cytosol] → Tempol Hydroxylamine [periplasm] | several | - | - | -
Tempol Hydroxylamine diffusion extracellular to periplasm | Tempol Hydroxylamine [extracellular space] ⇌ Tempol Hydroxylamine [periplasm] | several | - | - | -
Tempol 1-O-Glucuronide And 4-O-Glucoside diffusion extracellular to periplasm | Tempol 1-O-Glucuronide And 4-O-Glucoside [extracellular space] ⇌ Tempol 1-O-Glucuronide And 4-O-Glucoside [periplasm] | several | - | - | -
Glucuronate transport in via proton symport Tempol 1-O-Glucuronide And 4-O-Glucoside, periplasmatic | proton [periplasm] + Tempol 1-O-Glucuronide And 4-O-Glucoside [periplasm] → proton [cytosol] + Tempol 1-O-Glucuronide And 4-O-Glucoside [cytosol] | several | - | - | -
Tempol 4-O-Glucuronide diffusion extracellular to periplasm | Tempol 4-O-Glucuronide [extracellular space] ⇌ Tempol 4-O-Glucuronide [periplasm] | several | - | - | -
Glucuronate transport in via proton symport Tempol 4-O-Glucuronide, periplasmatic | proton [periplasm] + Tempol 4-O-Glucuronide [periplasm] → proton [cytosol] + Tempol 4-O-Glucuronide [cytosol] | several | - | - | -
beta-glucuronidase reaction product export Tempol 4-O-Glucoside, periplasmatic | Tempol 4-O-Glucoside [cytosol] → Tempol 4-O-Glucoside [periplasm] | several | - | - | -
Tempol 4-O-Glucoside diffusion extracellular to periplasm | Tempol 4-O-Glucoside [extracellular space] ⇌ Tempol 4-O-Glucoside [periplasm] | several | - | - | -
Trehalose diffusion extracellular to periplasm | Trehalose [extracellular space] ⇌ Trehalose [periplasm] | several | - | - | -
trehalose transport via PEP:Pyr PTS, periplasmatic | Phosphoenolpyruvate [cytosol] + Trehalose [periplasm] → Pyruvate [cytosol] + alpha,alpha-Trehalose 6-phosphate [cytosol] | several | 2.7.1.69 | - | -
L-tryptophan diffusion extracellular to periplasm | L-tryptophan [extracellular space] ⇌ L-tryptophan [periplasm] | several | - | - | -
L-tryptophan reversible transport via proton symport, periplasmatic | proton [periplasm] + L-tryptophan [periplasm] ⇌ proton [cytosol] + L-tryptophan [cytosol] | several | - | - | -
thiomethyl-sulphoxide-acetaminophen-glucuronide diffusion extracellular to periplasm | thiomethyl-sulphoxide-acetaminophen-glucuronide [extracellular space] ⇌ thiomethyl-sulphoxide-acetaminophen-glucuronide [periplasm] | several | - | - | -
Glucuronate transport in via proton symport thiomethyl-sulphoxide-acetaminophen-glucuronide, periplasmatic | proton [periplasm] + thiomethyl-sulphoxide-acetaminophen-glucuronide [periplasm] → proton [cytosol] + thiomethyl-sulphoxide-acetaminophen-glucuronide [cytosol] | several | - | - | -
thiosulfate(2-) diffusion extracellular to periplasm | thiosulfate(2-) [extracellular space] ⇌ thiosulfate(2-) [periplasm] | several | - | - | -
thiosulfate transport via ABC system, periplasmatic | ATP [cytosol] + Water [cytosol] + thiosulfate(2-) [periplasm] → ADP [cytosol] + proton [cytosol] + hydrogenphosphate [cytosol] + thiosulfate(2-) [cytosol] | several | 3.6.3.25 | - | -
tetradecanoate (n-C14:0) diffusion extracellular to periplasm | tetradecanoate (n-C14:0) [extracellular space] ⇌ tetradecanoate (n-C14:0) [periplasm] | several | - | - | -
Tetradecanoate transport via proton symport, periplasmatic | proton [periplasm] + tetradecanoate (n-C14:0) [periplasm] → proton [cytosol] + tetradecanoate (n-C14:0) [cytosol] | several | - | - | -
L-tyrosine diffusion extracellular to periplasm | L-tyrosine [extracellular space] ⇌ L-tyrosine [periplasm] | several | - | - | -
L-tyrosine reversible transport via proton symport, periplasmatic | proton [periplasm] + L-tyrosine [periplasm] ⇌ proton [cytosol] + L-tyrosine [cytosol] | several | - | - | -
uracil diffusion extracellular to periplasm | uracil [extracellular space] ⇌ uracil [periplasm] | several | - | - | -
uracil transport in via proton symport, periplasmatic | proton [periplasm] + uracil [periplasm] → proton [cytosol] + uracil [cytosol] | several | - | - | -
Uridine diffusion extracellular to periplasm | Uridine [extracellular space] ⇌ Uridine [periplasm] | several | - | - | -
Uridine Transport in via Proton Symport Reversible, periplasmatic | proton [periplasm] + Uridine [periplasm] ⇌ proton [cytosol] + Uridine [cytosol] | several | - | - | -
Uridine Transport in via Sodium Symport, periplasmatic | Sodium [periplasm] + Uridine [periplasm] → Sodium [cytosol] + Uridine [cytosol] | several | - | - | -
L-valine diffusion extracellular to periplasm | L-valine [extracellular space] ⇌ L-valine [periplasm] | several | - | - | -
L-valine transport via ABC system, periplasmatic | ATP [cytosol] + Water [cytosol] + L-valine [periplasm] → ADP [cytosol] + proton [cytosol] + hydrogenphosphate [cytosol] + L-valine [cytosol] | several | - | - | -
L-valine reversible transport via proton symport, periplasmatic | proton [periplasm] + L-valine [periplasm] ⇌ proton [cytosol] + L-valine [cytosol] | several | - | - | -
Xanthine diffusion extracellular to periplasm | Xanthine [extracellular space] ⇌ Xanthine [periplasm] | several | - | - | -
xanthine transport in via proton symport, periplasmatic | proton [periplasm] + Xanthine [periplasm] → proton [cytosol] + Xanthine [cytosol] | several | - | - | -
aldehydo-D-xylose diffusion extracellular to periplasm | aldehydo-D-xylose [extracellular space] ⇌ aldehydo-D-xylose [periplasm] | several | - | - | -
D-xylose transport via ABC system, periplasmatic | ATP [cytosol] + Water [cytosol] + aldehydo-D-xylose [periplasm] → ADP [cytosol] + proton [cytosol] + hydrogenphosphate [cytosol] + aldehydo-D-xylose [cytosol] | several | - | - | -
D-Xylose Reversible Transport, periplasmatic | aldehydo-D-xylose [periplasm] ⇌ aldehydo-D-xylose [cytosol] | several | - | - | -
Zinc diffusion extracellular to periplasm | Zinc [extracellular space] ⇌ Zinc [periplasm] | several | - | - | -
zinc transport via ABC system, periplasmatic | ATP [cytosol] + Water [cytosol] + Zinc [periplasm] → ADP [cytosol] + proton [cytosol] + hydrogenphosphate [cytosol] + Zinc [cytosol] | several | 3.6.3.5 | - | -